One subsystem of SRR9275130.asm1 (Gibbons-Lab/2021_microbiome_course_data), a genome-scale metabolic model of an organism or community that the file does not name: 6 reactions and 5 genes.
The model file names no subsystems; reactions are grouped by the subsystem or pathway that their identifiers have in BiGG, VMH, KEGG or MetaCyc, so a group may be only a fragment of its pathway.

reaction | equation | compartment | EC | gene rule | PMID
Acetyl-CoA synthase (propionate) | ATP + CoA + Propionate (n-C3:0) → AMP + Propanoyl-CoA + Diphosphate | cytosol | 6.2.1.17 | k141_183_22 | -
PACPT_1 | CoA + Propionyladenylate ⇌ AMP + Propanoyl-CoA | cytosol | - | k141_183_22 | -
Propionyl-CoA carboxylase | ATP + Bicarbonate + Propanoyl-CoA → ADP + H+ + (S)-Methylmalonyl-CoA + Phosphate | cytosol | 6.4.1.3 | k141_102_29 or k141_324_9 or (k141_102_29 and k141_102_30) | -
PPNDH2 | FAD + Propanoyl-CoA ⇌ FADH2 + Propenoyl-CoA | cytosol | - | k141_218_44 | -
APAT_1 | ATP + Propionate (n-C3:0) ⇌ Propionyladenylate + Diphosphate | cytosol | - | k141_183_22 | -
(S)-Methylmalonate semialdehyde:NAD+ oxidoreductase (CoA-propanoylating) | CoA + (S)-Methylmalonate semialdehyde + NAD+ → CO2 + NADH + Propanoyl-CoA | cytosol | 1.2.1.27 | k141_218_44 | -

Genes: k141_183_22, k141_218_44, k141_102_29, k141_324_9, k141_102_30

Subsystem: Propanoate metabolism